pairedModel_Abiotrophia_defectiva_ATCC_49176_Acidaminococcus_fermentans_DSM_20731 (dwelkie/iJB785-Matlab-2016-PNAS): Exchange and demand reactions
Organism: Abiotrophia defectiva ATCC 49176
161 reactions.

Boundary reactions, compartment u, both ways: 26dap_M; 2dmmq8; 2obut; 3mop; 4abut; Lcyst; ac; acald; acgam; ade; adocbl; akg; ala_L; alaasp; alagln; alaglu; alagly; alahis; alaleu; alathr; arab_L; arbt; arg_L; arsenb; asn_L; aso3; aso4; asp_L; btn; but; butso3; ca2; cbl1; cbl2; cd2; cgly; cit; cl; CO2; Co2+; cro4; csn; cu2; cys_L; cytd; dad_2; dcyt; Dextrin C12H20O10; dgsn; drib; ethso3; etoh; fe2; fe3; fol; for; fru; fum; gal; galt; gam; gcald; glc_D; gln_L; glu_L; glutar; gly; glyasn; glyasp; glyb; glyc3p; glyc; glycys; glygln; glyglu; glyleu; glymet; glyphe; glypro; glytyr; gua; h2; H2O; H+; hexs; hg2; his_L; hxan; ile_L; ins; isetac; k; lac_D; lac_L; lcts; leu_L; lys_L; mal_L; malt; malthx; malttr; man; mantr; met_D; met_L; metala; metsox_R_L; metsox_S_L; mg2; mn2; mnl; MOPS C7H14NO4S; mqn7; mqn8; mso3; Sodium; nac; Ammonium; O2; ocdca; orn; Pb; phe_L; pheme; Phosphate; pnto_R; ppa; pro_L; pullulan1200; pydam; pydx; pydxn; q8; rib_D; ribflv; salcn; sbt_D; ser_L; sheme; so4; spmd; stys; succ; sucr; sulfac; taur; thm; thr_L; thymd; tma.

Boundary reactions, compartment u, both ways: tre; trp_L; ttdca; tyr_L; ura; uri; val_L; xan; xyl_D; zn2.

Boundary reactions, cytosol, both ways: biomass.